Path2Models BMID000000142374: Lipoic acid metabolism
Organism: Zymomonas mobilis subsp. mobilis (strain ATCC 10988 / DSM 424 / LMG 404 / NCIMB 8938 / NRRL B-806 / ZM1)
4 reactions and 2 genes.
The model assigns no subsystems; reactions are grouped by the KEGG pathway of their KEGG reaction, so a group may be only a fragment of its pathway. Arrows are two-way because the pipeline did not curate directions.

reaction | equation | compartment | EC | gene rule | PMID
protein N6-(octanoyl)lysine:sulfur sulfurtransferase | 2 5'-deoxyadenosine + 2 L-methionine zwitterion + a [lipoyl-carrier protein] N6-lipoyl-L-lysine <-> 2 S-adenosyl-L-methionine + Protein N6-(octanoyl)lysine + 2 a sulfur acceptor | intracellular | 2.8.1.8 | Zmob_0195 | -
octanoyl-[acp]:protein N6-octanoyltransferase | apoprotein + octanoyl-[acyl-carrier protein] <-> Protein N6-(octanoyl)lysine + holo-[acyl-carrier protein] | intracellular | 2.3.1.181 | Zmob_0047 | -
lipoyl-[acp]:protein N6-lipoyltransferase | holo-[acyl-carrier protein] + a [lipoyl-carrier protein] N6-lipoyl-L-lysine <-> Lipoyl-[acp] + apoprotein | intracellular | 2.3.1.181 | Zmob_0047 | -
octanoyl-[acp]:sulfur sulfurtransferase | 2 5'-deoxyadenosine + 2 L-methionine zwitterion + Lipoyl-[acp] <-> 2 S-adenosyl-L-methionine + 2 a sulfur acceptor + octanoyl-[acyl-carrier protein] | intracellular | 2.8.1.8 | Zmob_0195 | -

Genes: Zmob_0195, Zmob_0047